P1_A10 (Mvgnu/glyclact): ATP-driven transport
Organism: an organism or community that the file does not name
14 reactions and 13 genes.
The model file names no subsystems; reactions are grouped by the subsystem or pathway that their identifiers have in BiGG, VMH, KEGG or MetaCyc, so a group may be only a fragment of its pathway.

- L-Arginine [extracellular space] + ATP [cytosol] + H2O [cytosol] → ADP [cytosol] + L-Arginine [cytosol] + H+ [cytosol] + Phosphate [cytosol]. L-arginine transport via ABC system (EC 3.6.3.21), encoded by BGGIACJH_01843 or BGGIACJH_04057 or BGGIACJH_04058 or (BGGIACJH_04057 and BGGIACJH_04058). Rhea 29879, 29880; MetaNetX MNXR95952.
- L-Asparagine [extracellular space] + ATP [cytosol] + H2O [cytosol] → ADP [cytosol] + L-Asparagine [cytosol] + H+ [cytosol] + Phosphate [cytosol]. L-asparagine transport via ABC system, encoded by BGGIACJH_01843 or BGGIACJH_04057 or BGGIACJH_04058. MetaNetX MNXR96065.
- ATP [cytosol] + Glycine [extracellular space] + H2O [cytosol] → ADP [cytosol] + Glycine [cytosol] + H+ [cytosol] + Phosphate [cytosol]. Glycine transport via ABC system, encoded by BGGIACJH_01843 or BGGIACJH_04057 or BGGIACJH_04058. MetaNetX MNXR100367.
- ATP [cytosol] + H2O [cytosol] + L-Lysine [extracellular space] → ADP [cytosol] + H+ [cytosol] + L-Lysine [cytosol] + Phosphate [cytosol]. L-lysine transport via ABC system (EC 3.6.3.21), encoded by BGGIACJH_00746 or BGGIACJH_01843 or BGGIACJH_04057 or BGGIACJH_04058. Rhea 29887, 29888; MetaNetX MNXR101265.
- ATP [cytosol] + H2O [cytosol] + Sodium [extracellular space] → ADP [cytosol] + H+ [cytosol] + Sodium [cytosol] + Phosphate [cytosol]. NAabc, encoded by BGGIACJH_03768.
- ATP [cytosol] + H2O [cytosol] + Nitrate [extracellular space] → ADP [cytosol] + H+ [cytosol] + Nitrate [cytosol] + Phosphate [cytosol]. NO3abc, encoded by BGGIACJH_03243 or (BGGIACJH_00081 and BGGIACJH_00082).
- ATP [cytosol] + H2O [cytosol] + L-Phenylalanine [extracellular space] → ADP [cytosol] + H+ [cytosol] + L-Phenylalanine [cytosol] + Phosphate [cytosol]. PHEabc, encoded by BGGIACJH_01843 or BGGIACJH_04057 or BGGIACJH_04058.
- ATP [cytosol] + H2O [cytosol] + Phosphonate [extracellular space] → ADP [cytosol] + H+ [cytosol] + Phosphate [cytosol] + Phosphonate [cytosol]. PPATabc, encoded by BGGIACJH_05086.
- ATP [cytosol] + H2O [cytosol] + Raffinose [extracellular space] → ADP [cytosol] + H+ [cytosol] + Phosphate [cytosol] + Raffinose [cytosol]. Raffinose transport via ABC system (import), encoded by BGGIACJH_01404. MetaNetX MNXR103417.
- ATP [cytosol] + H2O [cytosol] + L-Serine [extracellular space] → ADP [cytosol] + H+ [cytosol] + Phosphate [cytosol] + L-Serine [cytosol]. L-serine transport via ABC system, encoded by BGGIACJH_01843 or BGGIACJH_04057 or BGGIACJH_04058. MetaNetX MNXR104351.
- ATP [cytosol] + H2O [cytosol] + D-Tagaturonate [extracellular space] → ADP [cytosol] + 2 H+ [cytosol] + Phosphate [cytosol] + D-Tagaturonate [cytosol]. TAGabc, no gene assigned.
- ATP [cytosol] + H2O [cytosol] + L-Threonine [extracellular space] → ADP [cytosol] + H+ [cytosol] + Phosphate [cytosol] + L-Threonine [cytosol]. L-threonine transport via ABC system, encoded by BGGIACJH_01843 or BGGIACJH_04057 or BGGIACJH_04058 or (BGGIACJH_02414 and BGGIACJH_02416 and BGGIACJH_02417). MetaNetX MNXR104849.
- ATP [cytosol] + H2O [cytosol] + L-Tryptophan [extracellular space] → ADP [cytosol] + H+ [cytosol] + Phosphate [cytosol] + L-Tryptophan [cytosol]. TRPabc, encoded by BGGIACJH_01843 or BGGIACJH_04057 or BGGIACJH_04058.
- ATP [cytosol] + H2O [cytosol] + L-Tyrosine [extracellular space] → ADP [cytosol] + H+ [cytosol] + Phosphate [cytosol] + L-Tyrosine [cytosol]. TYRabc, encoded by BGGIACJH_01843 or BGGIACJH_04057 or BGGIACJH_04058.